# Biosynthesis of nucleotide sugars - Pistacia vera (pistachio)
KEGG pathway pvy01250
Organism: Pistacia vera (pistachio) (Eukaryotes > Plants > Eudicots > Sumac family)
Projected from a reference pathway through KEGG orthologs, so not all of it need apply to this organism.
Class: Pathway map

## UDP-GlcNAc biosynthesis, eukaryotes, Fru-6P => UDP-GlcNAc (module M00892, complete in this genome)
Step 1: D-Fructose 6-phosphate => D-Glucosamine 6-phosphate. L-Glutamine + D-Fructose 6-phosphate <=> L-Glutamate + D-Glucosamine 6-phosphate (R00768, EC 2.6.1.16). Catalysed by glutamine---fructose-6-phosphate transaminase (isomerizing): 116107207.
Step 2: D-Glucosamine 6-phosphate => N-Acetyl-D-glucosamine 6-phosphate. Acetyl-CoA + D-Glucosamine 6-phosphate <=> CoA + N-Acetyl-D-glucosamine 6-phosphate (R02058, EC 2.3.1.4). Catalysed by glucosamine-phosphate N-acetyltransferase: 116132741, 116132743.
Step 3: N-Acetyl-D-glucosamine 6-phosphate <=> N-Acetyl-alpha-D-glucosamine 1-phosphate (R08193, EC 5.4.2.3). Catalysed by phosphoacetylglucosamine mutase: 116138369.
Step 4: N-Acetyl-alpha-D-glucosamine 1-phosphate => UDP-N-acetyl-alpha-D-glucosamine. UTP + N-Acetyl-alpha-D-glucosamine 1-phosphate <=> Diphosphate + UDP-N-acetyl-alpha-D-glucosamine (R00416, EC 2.7.7.23). Catalysed by UDP-N-acetylglucosamine/UDP-N-acetylgalactosamine diphosphorylase: 116136958.

## UDP-Glc biosynthesis, Glc => UDP-Glc (module M00549, complete in this genome)
Step 1: alpha-D-Glucose => alpha-D-Glucose 6-phosphate. ATP + alpha-D-Glucose <=> ADP + alpha-D-Glucose 6-phosphate (R01786, EC 2.7.1.1). Catalysed by hexokinase: 116104887, 116108526, 116113731, 116134170, 116134171, 116141851, 116142495.
Step 2: alpha-D-Glucose 6-phosphate => D-Glucose 1-phosphate. D-Glucose 1-phosphate <=> alpha-D-Glucose 6-phosphate (R00959, EC 5.4.2.2). Catalysed by phosphoglucomutase: 116121825, 116130053.
Step 3: D-Glucose 1-phosphate => UDP-glucose. UTP + D-Glucose 1-phosphate <=> Diphosphate + UDP-glucose (R00289, EC 2.7.7.64, 2.7.7.9). Catalysed by UTP--glucose-1-phosphate uridylyltransferase: 116109366, 116134342; UDP-sugar pyrophosphorylase: 116116047, 116140087.

## UDP-Xyl/L-Ara biosynthesis, UDP-Glc => UDP-Xyl => UDP-L-Ala (module M00997, complete in this genome)
Step 1: UDP-glucose => UDP-glucuronate. UDP-glucose + H2O + 2 NAD+ <=> UDP-glucuronate + 2 NADH + 2 H+ (R00286, EC 1.1.1.22). Catalysed by UDPglucose 6-dehydrogenase: 116115621, 116116788, 116124753, 116127859.
Step 2: UDP-glucuronate => UDP-D-xylose. UDP-glucuronate <=> UDP-D-xylose + CO2 (R01384, EC 4.1.1.35). Catalysed by UDP-glucuronate decarboxylase: 116115832, 116119834, 116126669, 116128772, 116135591; UDP-apiose/xylose synthase: 116108952, 116110765, 116142167, 116144629.
Step 3: UDP-D-xylose <=> UDP-L-arabinose. UDP-L-arabinose <=> UDP-D-xylose (R01473, EC 5.1.3.5). Catalysed by UDP-arabinose 4-epimerase: 116105243, 116114459.

## UDP-L-Rha biosynthesis, UDP-Glc => UDP-L-Rha (module M01021, complete in this genome)
Step 1: UDP-glucose => UDP-4-dehydro-6-deoxy-D-glucose. UDP-glucose <=> UDP-4-dehydro-6-deoxy-D-glucose + H2O (R00293, EC 4.2.1.76). Catalysed by UDP-glucose 4,6-dehydratase: 116112783, 116115284, 116134973, 116134974.
Step 2: UDP-4-dehydro-6-deoxy-D-glucose <=> UDP-4-keto-rhamnose (R08704, EC 1.1.1.-, 5.1.3.-). Catalysed by 3,5-epimerase/4-reductase: 116142897.
Step 3: UDP-4-keto-rhamnose => UDP-L-rhamnose. UDP-4-keto-rhamnose + NADPH + H+ <=> UDP-L-rhamnose + NADP+ (R08705, EC 1.1.1.-). Catalysed by 3,5-epimerase/4-reductase: 116142897.

## UDP-GlcA biosynthesis, myo-inositol => GlcA => UDP-GlcA (module M00994, complete in this genome)
Step 1: myo-Inositol => D-Glucuronate. myo-Inositol + Oxygen <=> D-Glucuronate + H2O (R01184, EC 1.13.99.1). Catalysed by inositol oxygenase: 116112925, 116113107, 116116069, 116121261, 116121267, 116139026.
Step 2: D-Glucuronate => D-Glucuronate 1-phosphate. ATP + D-Glucuronate <=> ADP + D-Glucuronate 1-phosphate (R01476, EC 2.7.1.43). Catalysed by glucuronokinase: 116118346.
Step 3: D-Glucuronate 1-phosphate => UDP-glucuronate. UTP + D-Glucuronate 1-phosphate <=> Diphosphate + UDP-glucuronate (R01381, EC 2.7.7.64). Catalysed by UDP-sugar pyrophosphorylase: 116116047, 116140087.

## GDP-Man biosynthesis, Man => GDP-Man (module M01015, complete in this genome)
Step 1: D-Mannose => D-Mannose 6-phosphate. ATP + D-Mannose <=> ADP + D-Mannose 6-phosphate (R01326, EC 2.7.1.1). Catalysed by hexokinase: 116104887, 116108526, 116113731, 116134170, 116134171, 116141851, 116142495.
Step 2: D-Mannose 6-phosphate <=> D-Mannose 1-phosphate (R01818, EC 5.4.2.8). Catalysed by phosphomannomutase: 116118195.
Step 3: D-Mannose 1-phosphate => GDP-mannose. GTP + D-Mannose 1-phosphate <=> Diphosphate + GDP-mannose (R00885, EC 2.7.7.13). Catalysed by mannose-1-phosphate guanylyltransferase: 116108811, 116114981, 116132472, 116143339.

## UDP-L-Ara biosynthesis, L-Ala => UDP-L-Ala (module M00998, complete in this genome)
Step 1: L-Arabinose => beta-L-Arabinose 1-phosphate. ATP + L-Arabinose <=> ADP + beta-L-Arabinose 1-phosphate (R01754, EC 2.7.1.46). Catalysed by L-arabinokinase: 116113022.
Step 2: beta-L-Arabinose 1-phosphate => UDP-L-arabinose. UTP + beta-L-Arabinose 1-phosphate <=> Diphosphate + UDP-L-arabinose (R03077, EC 2.7.7.64). Catalysed by UDP-sugar pyrophosphorylase: 116116047, 116140087.

## GDP-L-Fuc biosynthesis, GDP-Man => GDP-L-Fuc (module M01016, complete in this genome)
Step 1: GDP-mannose => GDP-4-dehydro-6-deoxy-D-mannose. GDP-mannose <=> GDP-4-dehydro-6-deoxy-D-mannose + H2O (R00888, EC 4.2.1.47). Catalysed by GDPmannose 4,6-dehydratase: 116116551.
Step 2: GDP-4-dehydro-6-deoxy-D-mannose => GDP-L-fucose. GDP-L-fucose + NADP+ <=> GDP-4-dehydro-6-deoxy-D-mannose + NADPH + H+ (R05692, EC 1.1.1.271). Catalysed by GDP-L-fucose synthase: 116143708.

## GDP-L-Fuc biosynthesis, L-Fuc => GDP-L-Fuc (module M01001, complete in this genome)
Step 1: L-Fucose => L-Fucose 1-phosphate. ATP + L-Fucose <=> ADP + L-Fucose 1-phosphate (R03161, EC 2.7.1.52). Catalysed by fucokinase / fucose-1-phosphate guanylyltransferase: 116142159.
Step 2: L-Fucose 1-phosphate => GDP-L-fucose. GTP + L-Fucose 1-phosphate <=> Diphosphate + GDP-L-fucose (R01951, EC 2.7.7.30). Catalysed by fucokinase / fucose-1-phosphate guanylyltransferase: 116142159.

## CMP-KDO biosynthesis, ribulose-5P => CMP-KDO (module M00063, partly present)
Step 1: D-Ribulose 5-phosphate => D-Arabinose 5-phosphate. D-Arabinose 5-phosphate <=> D-Ribulose 5-phosphate (R01530, EC 5.3.1.13). Catalysed by arabinose-5-phosphate isomerase: 116109509.
Step 2: D-Arabinose 5-phosphate => 3-Deoxy-D-manno-octulosonate 8-phosphate. 3-Deoxy-D-manno-octulosonate 8-phosphate + Orthophosphate <=> Phosphoenolpyruvate + D-Arabinose 5-phosphate + H2O (R03254, EC 2.5.1.55). Catalysed by 2-dehydro-3-deoxyphosphooctonate aldolase (KDO 8-P synthase): 116142020.
Step 3: 3-Deoxy-D-manno-octulosonate 8-phosphate => 3-Deoxy-D-manno-octulosonate. Reaction R03350. No gene is listed for this step.
Step 4: 3-Deoxy-D-manno-octulosonate => CMP-3-deoxy-D-manno-octulosonate. CTP + 3-Deoxy-D-manno-octulosonate <=> Diphosphate + CMP-3-deoxy-D-manno-octulosonate (R03351, EC 2.7.7.38). Catalysed by 3-deoxy-manno-octulosonate cytidylyltransferase (CMP-KDO synthetase): 116112377, 116142829.

## Further reactions
D-Fructose 6-phosphate <=> D-Mannose 6-phosphate. D-Mannose 6-phosphate <=> D-Fructose 6-phosphate (R00772, EC 5.3.1.8). Catalysed by mannose-6-phosphate isomerase: 116105985, 116139111.
N-Acetyl-alpha-D-galactosamine 1-phosphate => UDP-N-acetyl-D-galactosamine. UTP + N-Acetyl-alpha-D-galactosamine 1-phosphate <=> Diphosphate + UDP-N-acetyl-D-galactosamine (R10183, EC 2.7.7.83). Catalysed by UDP-N-acetylglucosamine/UDP-N-acetylgalactosamine diphosphorylase: 116136958.
N-Acetyl-D-glucosamine => N-Acetyl-D-glucosamine 6-phosphate. ATP + N-Acetyl-D-glucosamine <=> ADP + N-Acetyl-D-glucosamine 6-phosphate (R01201, EC 2.7.1.59). Catalysed by N-acetylglucosamine kinase: 116114814.
alpha-D-Galactose 1-phosphate => UDP-alpha-D-galactose. UDP-glucose + alpha-D-Galactose 1-phosphate <=> D-Glucose 1-phosphate + UDP-alpha-D-galactose (R00955, EC 2.7.7.12). Catalysed by UDPglucose--hexose-1-phosphate uridylyltransferase: 116123116.
UDP-glucuronate <=> UDP-D-galacturonate (R01385, EC 5.1.3.6). Catalysed by UDP-glucuronate 4-epimerase: 116112229, 116117205, 116124301, 116128194, 116143757.
UDP-glucose <=> UDP-alpha-D-galactose (R00291, EC 5.1.3.2). Catalysed by UDP-glucose 4-epimerase: 116125503, 116139387.
D-Glucose 1-phosphate => ADP-glucose. ATP + D-Glucose 1-phosphate <=> Diphosphate + ADP-glucose (R00948, EC 2.7.7.27). Catalysed by glucose-1-phosphate adenylyltransferase: 116109034, 116115994, 116115998, 116127582, 116129464, 116131994, 116135023, 116142727, 116145875.
GDP-mannose <=> GDP-L-galactose (R00889, EC 5.1.3.18). Catalysed by GDP-D-mannose 3', 5'-epimerase: 116127273, 116131114.
GDP-mannose <=> GDP-L-gulose (R07672, EC 5.1.3.18). Catalysed by GDP-D-mannose 3', 5'-epimerase: 116127273, 116131114.
alpha-D-Glucose 6-phosphate <=> D-Fructose 6-phosphate (R13199, EC 5.3.1.9). Catalysed by glucose-6-phosphate isomerase: 116119406, 116123129.
UDP-glucose => UDP-6-sulfoquinovose. UDP-glucose + Sulfite <=> UDP-6-sulfoquinovose + H2O (R05775, EC 3.13.1.1). Catalysed by UDP-sulfoquinovose synthase: 116143275.
UDP-glucuronate => UDP-apiose. UDP-glucuronate <=> UDP-apiose + CO2 (R01386). Catalysed by UDP-apiose/xylose synthase: 116108952, 116110765, 116142167, 116144629.
UDP-L-arabinose <=> UDP-L-arabinofuranose (R09009, EC 5.4.99.30). Catalysed by reversibly glycosylated polypeptide / UDP-arabinopyranose mutase: 116104994, 116106908, 116109696, 116109711, 116121272, 116129476, 116132898.
D-Fructose => D-Fructose 6-phosphate. ATP + D-Fructose <=> ADP + D-Fructose 6-phosphate (R00760, EC 2.7.1.1, 2.7.1.4). Catalysed by hexokinase: 116104887, 116108526, 116113731, 116134170, 116134171, 116141851, 116142495; fructokinase: 116117911, 116121898, 116121900, 116135378, 116145467.
D-Glucosamine => D-Glucosamine 6-phosphate. ATP + D-Glucosamine <=> ADP + D-Glucosamine 6-phosphate (R01961, EC 2.7.1.1). Catalysed by hexokinase: 116104887, 116108526, 116113731, 116134170, 116134171, 116141851, 116142495.
D-Galacturonate => 1-Phospho-alpha-D-galacturonate. ATP + D-Galacturonate <=> ADP + 1-Phospho-alpha-D-galacturonate (R01980, EC 2.7.1.44). Catalysed by galacturonokinase: 116109830.
N-Acetyl-D-galactosamine => N-Acetyl-alpha-D-galactosamine 1-phosphate. N-Acetyl-D-galactosamine + ATP <=> N-Acetyl-alpha-D-galactosamine 1-phosphate + ADP (R08967, EC 2.7.1.157). Catalysed by N-acetylgalactosamine kinase: 116110893, 116124295.

## Modules complete in this genome
UDP-Glc biosynthesis, Glc => UDP-Glc (M00549)
UDP-GlcNAc biosynthesis, eukaryotes, Fru-6P => UDP-GlcNAc (M00892)
UDP-L-Ara biosynthesis, L-Ala => UDP-L-Ala (M00998)
GDP-L-Fuc biosynthesis, GDP-Man => GDP-L-Fuc (M01016)
UDP-Xyl/L-Ara biosynthesis, UDP-Glc => UDP-Xyl => UDP-L-Ala (M00997)
UDP-GlcA/GalA biosynthesis, UDP-Glc => UDP-GlcA => UDP-GalA (M00999)
UDP-L-Rha biosynthesis, UDP-Glc => UDP-L-Rha (M01021)
UDP-GlcA biosynthesis, myo-inositol => GlcA => UDP-GlcA (M00994)
UDP-GlcNAc biosynthesis, GlcNAc => UDP-GlcNAc (M01003)
GDP-Man biosynthesis, Man => GDP-Man (M01015)
GDP-L-Fuc biosynthesis, L-Fuc => GDP-L-Fuc (M01001)
GDP-Man biosynthesis, Fru-6P => GDP-Man (M01000)
